GCA_003697165.2 (dienerlab/2026_strain_course): octane oxidation
Organism: an organism or community that the file does not name
58 reactions and 10 genes.

1. 2,5-dioxopentanoate:NADP+ 5-oxidoreductase (rxn00196_c0), EC 1.2.1.3
   H2O + NADP + 2,5-Dioxopentanoate ⇌ 2 H+ + NADPH + 2-Oxoglutarate  (cytosol)
   Genes: CP033092_2_1142 or CP033092_2_117 or CP033092_2_2327 or CP033092_2_2393 or CP033092_2_2416 or CP033092_2_2599 or CP033092_2_3471

2. Acetaldehyde:NAD+ oxidoreductase (rxn00506_c0), EC 1.2.1.3
   H2O + NAD + Acetaldehyde → 2 H+ + NADH + Acetate  (cytosol)
   Genes: CP033092_2_1142 or CP033092_2_117 or CP033092_2_2327 or CP033092_2_2393 or CP033092_2_2416 or CP033092_2_2599 or CP033092_2_3471

3. 3-aminopropanal:NAD+ oxidoreductase (rxn00653_c0), EC 1.2.1.3
   2 H+ + NADH + beta-Alanine ⇌ H2O + NAD + 3-Aminopropanal  (cytosol)
   Genes: CP033092_2_1142 or CP033092_2_117 or CP033092_2_2327 or CP033092_2_2393 or CP033092_2_2416 or CP033092_2_2599 or CP033092_2_3471

4. Butanoate:CoA ligase (AMP-forming) (rxn00873_c0), EC 6.2.1.2, 6.2.1.3
   ATP + CoA + Butyrate → PPi + H+ + AMP + Butyryl-CoA  (cytosol)
   Genes: CP033092_2_2089 or CP033092_2_2184 or CP033092_2_3733

5. Palmitate:CoA ligase (AMP-forming) (rxn00947_c0), EC 6.2.1.2, 6.2.1.3
   ATP + CoA + Palmitate → PPi + H+ + AMP + Palmitoyl-CoA  (cytosol)
   Genes: CP033092_2_2089 or CP033092_2_2184 or CP033092_2_3733

6. D-Glyceraldehyde:NAD+ oxidoreductase (rxn01286_c0), EC 1.2.1.3
   H2O + NAD + D-Glyceraldehyde → 2 H+ + NADH + Glycerate  (cytosol)
   Genes: CP033092_2_1142 or CP033092_2_117 or CP033092_2_2327 or CP033092_2_2393 or CP033092_2_2416 or CP033092_2_2599 or CP033092_2_3471

7. 4-Aminobutyraldehyde:NAD+ oxidoreductase (rxn01459_c0), EC 1.2.1.3
   H2O + NADP + 4-Aminobutanal → 2 H+ + NADPH + GABA  (cytosol)
   Genes: CP033092_2_1142 or CP033092_2_117 or CP033092_2_2327 or CP033092_2_2393 or CP033092_2_2416 or CP033092_2_2599 or CP033092_2_3471

8. 4-aminobutanal:NAD+ 1-oxidoreductase (rxn01851_c0), EC 1.2.1.3
   H2O + NAD + 4-Aminobutanal → 2 H+ + NADH + GABA  (cytosol)
   Genes: CP033092_2_1142 or CP033092_2_117 or CP033092_2_2327 or CP033092_2_2393 or CP033092_2_2416 or CP033092_2_2599 or CP033092_2_3471

9. Indole-3-acetaldehyde:NAD+ oxidoreductase (rxn01937_c0), EC 1.2.1.3
   H2O + NAD + Indoleacetaldehyde ⇌ 2 H+ + NADH + Indoleacetate  (cytosol)
   Genes: CP033092_2_1142 or CP033092_2_117 or CP033092_2_2327 or CP033092_2_2393 or CP033092_2_2416 or CP033092_2_2599 or CP033092_2_3471

10. 2-Propyn-1-al:NAD+ oxidoreductase (rxn02106_c0), EC 1.2.1.3
   H2O + NAD + 2-Propyn-1-al ⇌ 2 H+ + NADH + Propynoate  (cytosol)
   Genes: CP033092_2_1142 or CP033092_2_117 or CP033092_2_2327 or CP033092_2_2393 or CP033092_2_2416 or CP033092_2_2599 or CP033092_2_3471

11. D-Glucuronolactone:NAD+ oxidoreductase (rxn02122_c0), EC 1.2.1.3
   2 H2O + NAD + Glucurone → 3 H+ + NADH + D-Glucarate  (cytosol)
   Genes: CP033092_2_1142 or CP033092_2_117 or CP033092_2_2327 or CP033092_2_2393 or CP033092_2_2416 or CP033092_2_2599 or CP033092_2_3471

12. 4-Trimethylammoniobutanal:NAD+ 1-oxidoreductase (rxn02350_c0), EC 1.2.1.3
   H2O + NAD + 4-Trimethylammoniobutanal ⇌ 2 H+ + NADH + gamma-butyrobetaine  (cytosol)
   Genes: CP033092_2_1142 or CP033092_2_117 or CP033092_2_2327 or CP033092_2_2393 or CP033092_2_2416 or CP033092_2_2599 or CP033092_2_3471

13. 3,4-Dihydroxyphenylacetaldehyde:NAD+ oxidoreductase (rxn02364_c0), EC 1.2.1.3
   H2O + NAD + Protocatechuatealdehyde ⇌ 2 H+ + NADH + Homoprotocatechuate  (cytosol)
   Genes: CP033092_2_1142 or CP033092_2_117 or CP033092_2_2327 or CP033092_2_2393 or CP033092_2_2416 or CP033092_2_2599 or CP033092_2_3471

14. (S)-Methylmalonate semialdehyde:NAD+ oxidoreductase (rxn02729_c0), EC 1.2.1.3
   H2O + NAD + 3-Oxo-2-methylpropanoate ⇌ 2 H+ + NADH + Methylmalonate  (cytosol)
   Genes: CP033092_2_1142 or CP033092_2_117 or CP033092_2_2327 or CP033092_2_2393 or CP033092_2_2416 or CP033092_2_2599 or CP033092_2_3471

15. Imidazole acetaldehyde:NAD+ oxidoreductase (rxn02853_c0), EC 1.2.1.3
   H2O + NAD + Imidazole acetaldehyde ⇌ 2 H+ + NADH + 4-Imidazoleacetate  (cytosol)
   Genes: CP033092_2_1142 or CP033092_2_117 or CP033092_2_2327 or CP033092_2_2393 or CP033092_2_2416 or CP033092_2_2599 or CP033092_2_3471

16. 3alpha,7alpha-Dihydroxy-5beta-cholestan-26-al:NAD+ oxidoreductase (rxn03106_c0), EC 1.2.1.3
   H2O + NAD + 3alpha,7alpha-Dihydroxy-5beta-cholestan-26-al ⇌ 2 H+ + NADH + 3alpha,7alpha-Dihydroxy-5beta-cholestanate  (cytosol)
   Genes: CP033092_2_1142 or CP033092_2_117 or CP033092_2_2327 or CP033092_2_2393 or CP033092_2_2416 or CP033092_2_2599 or CP033092_2_3471

17. 3,4-Dihydroxymandelaldehyde:NAD+ oxidoreductase (rxn03335_c0), EC 1.2.1.3
   H2O + NAD + 3,4-Dihydroxymandelaldehyde ⇌ 2 H+ + NADH + Dihydroxymandelic acid  (cytosol)
   Genes: CP033092_2_1142 or CP033092_2_117 or CP033092_2_2327 or CP033092_2_2393 or CP033092_2_2416 or CP033092_2_2599 or CP033092_2_3471

18. 3-Methoxy-4-hydroxyphenylglycolaldehyde:NAD+ oxidoreductase (rxn03343_c0), EC 1.2.1.3
   H2O + NAD + 3-Methoxy-4-hydroxyphenylglycolaldehyde ⇌ 2 H+ + NADH + Vanillylmandelic acid  (cytosol)
   Genes: CP033092_2_1142 or CP033092_2_117 or CP033092_2_2327 or CP033092_2_2393 or CP033092_2_2416 or CP033092_2_2599 or CP033092_2_3471

19. 5-Hydroxyindoleacetaldehyde:NAD+ oxidoreductase (rxn03354_c0), EC 1.2.1.3
   H2O + NAD + 5-Hydroxyindoleacetaldehyde ⇌ 2 H+ + NADH + 5-Hydroxyindoleacetate  (cytosol)
   Genes: CP033092_2_1142 or CP033092_2_117 or CP033092_2_2327 or CP033092_2_2393 or CP033092_2_2416 or CP033092_2_2599 or CP033092_2_3471

20. N4-Acetylaminobutanal:NAD+ oxidoreductase (rxn03423_c0), EC 1.2.1.3
   H2O + NAD + N4-Acetylaminobutanal ⇌ 2 H+ + NADH + 4-Acetamidobutanoate  (cytosol)
   Genes: CP033092_2_1142 or CP033092_2_117 or CP033092_2_2327 or CP033092_2_2393 or CP033092_2_2416 or CP033092_2_2599 or CP033092_2_3471

21. Chloroacetaldehyde:NAD+ oxidoreductase (rxn03598_c0), EC 1.2.1.4
   H2O + NAD + 2-Chloroethanal ⇌ 2 H+ + NADH + Chloroacetic acid  (cytosol)
   Genes: CP033092_2_1142 or CP033092_2_117 or CP033092_2_2327 or CP033092_2_2393 or CP033092_2_2416 or CP033092_2_2599 or CP033092_2_3471

22. Aldehyde:NAD+ oxidoreductase (rxn04234_c0), EC 1.2.1.3
   H2O + NAD + Perillaldehyde ⇌ 2 H+ + NADH + Perillic acid  (cytosol)
   Genes: CP033092_2_1142 or CP033092_2_117 or CP033092_2_2327 or CP033092_2_2393 or CP033092_2_2416 or CP033092_2_2599 or CP033092_2_3471

23. FACOAL140(ISO) (rxn05247_c0), EC 6.2.1.2, 6.2.1.3
   ATP + CoA + fa1 → PPi + AMP + fa1coa  (cytosol)
   Genes: CP033092_2_2089 or CP033092_2_2184 or CP033092_2_3733

24. FACOAL150(anteiso) (rxn05248_c0), EC 6.2.1.2, 6.2.1.3
   ATP + CoA + fa4 → PPi + AMP + fa4coa  (cytosol)
   Genes: CP033092_2_2089 or CP033092_2_2184 or CP033092_2_3733

25. FACOAL150(ISO) (rxn05249_c0), EC 6.2.1.2, 6.2.1.3
   ATP + CoA + fa3 → PPi + AMP + fa3coa  (cytosol)
   Genes: CP033092_2_2089 or CP033092_2_2184 or CP033092_2_3733

26. FACOAL160(ISO) (rxn05250_c0), EC 6.2.1.2, 6.2.1.3
   ATP + CoA + fa6 → PPi + AMP + fa6coa  (cytosol)
   Genes: CP033092_2_2089 or CP033092_2_2184 or CP033092_2_3733

27. FACOAL170(anteiso) (rxn05251_c0), EC 6.2.1.2, 6.2.1.3
   ATP + CoA + fa12 → PPi + AMP + fa12coa  (cytosol)
   Genes: CP033092_2_2089 or CP033092_2_2184 or CP033092_2_3733

28. FACOAL170(ISO) (rxn05252_c0), EC 6.2.1.2, 6.2.1.3
   ATP + CoA + fa11 → PPi + AMP + fa11coa  (cytosol)
   Genes: CP033092_2_2089 or CP033092_2_2184 or CP033092_2_3733

29. acyl-coenzyme A ligase (rxn05736_c0), EC 6.2.1.2, 6.2.1.3
   ATP + CoA + Myristic acid → PPi + H+ + AMP + Myristoyl-CoA  (cytosol)
   Genes: CP033092_2_2089 or CP033092_2_2184 or CP033092_2_3733

30. Rubredoxin:NAD+ oxidoreductase (rxn06071_c0), EC 1.18.1.1
   H+ + NAD + 2 Reduced rubredoxin ⇌ NADH + 2 Oxidized rubredoxin  (cytosol)

31. fatty-acid-CoA ligase (decanoate transport via vectoral Co-A coupling) (rxn08448_c0), EC 6.2.1.2, 6.2.1.3
   ATP [cytosol] + CoA [cytosol] + H+ [extracellular space] + Decanoate [extracellular space] → PPi [cytosol] + 2 H+ [cytosol] + AMP [cytosol] + Decanoyl-CoA [cytosol]
   Genes: CP033092_2_2089 or CP033092_2_2184 or CP033092_2_3733

32. fatty-acid-CoA ligase (dodecanoate transport via vectoral Co-A coupling) (rxn08449_c0), EC 6.2.1.2, 6.2.1.3
   ATP [cytosol] + CoA [cytosol] + H+ [extracellular space] + ddca [extracellular space] → PPi [cytosol] + 2 H+ [cytosol] + AMP [cytosol] + Lauroyl-CoA [cytosol]
   Genes: CP033092_2_2089 or CP033092_2_2184 or CP033092_2_3733

33. fatty-acid-CoA ligase (tetradecanoate transport via vectoral Co-A coupling) (rxn08450_c0), EC 6.2.1.2, 6.2.1.3
   ATP [cytosol] + CoA [cytosol] + H+ [extracellular space] + Myristic acid [extracellular space] → PPi [cytosol] + 2 H+ [cytosol] + AMP [cytosol] + Myristoyl-CoA [cytosol]
   Genes: CP033092_2_2089 or CP033092_2_2184 or CP033092_2_3733

34. fatty-acid-CoA ligase (tetradecenoate transport via vectoral Co-A coupling) (rxn08451_c0), EC 6.2.1.2, 6.2.1.3
   ATP [cytosol] + CoA [cytosol] + H+ [extracellular space] + tetradecenoate [extracellular space] → PPi [cytosol] + H+ [cytosol] + AMP [cytosol] + Tetradecenoyl-CoA [cytosol]
   Genes: CP033092_2_2089 or CP033092_2_2184 or CP033092_2_3733

35. fatty-acid-CoA ligase (hexadecanoate transport via vectoral Co-A coupling) (rxn08452_c0), EC 6.2.1.2, 6.2.1.3
   ATP [cytosol] + CoA [cytosol] + H+ [extracellular space] + Palmitate [extracellular space] → PPi [cytosol] + 2 H+ [cytosol] + AMP [cytosol] + Palmitoyl-CoA [cytosol]
   Genes: CP033092_2_2089 or CP033092_2_2184 or CP033092_2_3733

36. fatty-acid-CoA ligase (hexadecenoate transport via vectoral Co-A coupling) (rxn08453_c0), EC 6.2.1.2, 6.2.1.3
   ATP [cytosol] + CoA [cytosol] + H+ [extracellular space] + hexadecenoate [extracellular space] → PPi [cytosol] + H+ [cytosol] + AMP [cytosol] + Hexadecenoyl-CoA [cytosol]
   Genes: CP033092_2_2089 or CP033092_2_2184 or CP033092_2_3733

37. fatty-acid-CoA ligase (octadecanoate transport via vectoral Co-A coupling) (rxn08454_c0), EC 6.2.1.2, 6.2.1.3
   ATP [cytosol] + CoA [cytosol] + H+ [extracellular space] + ocdca [extracellular space] → PPi [cytosol] + 2 H+ [cytosol] + AMP [cytosol] + strcoa [cytosol]
   Genes: CP033092_2_2089 or CP033092_2_2184 or CP033092_2_3733

38. fatty-acid-CoA ligase (octadecenoate transport via vectoral Co-A coupling) (rxn08455_c0), EC 6.2.1.2, 6.2.1.3
   ATP [cytosol] + CoA [cytosol] + H+ [extracellular space] + octadecenoate [extracellular space] → PPi [cytosol] + H+ [cytosol] + AMP [cytosol] + Octadecenoyl-CoA [cytosol]
   Genes: CP033092_2_2089 or CP033092_2_2184 or CP033092_2_3733

39. fatty-acid-CoA ligase (hexanoate transport via vectoral Co-A coupling) (rxn08456_c0), EC 6.2.1.2, 6.2.1.3
   ATP [cytosol] + CoA [cytosol] + H+ [extracellular space] + Hexanoate [extracellular space] → PPi [cytosol] + 2 H+ [cytosol] + AMP [cytosol] + Hexanoyl-CoA [cytosol]
   Genes: CP033092_2_2089 or CP033092_2_2184 or CP033092_2_3733

40. fatty-acid-CoA ligase (octanoate transport via vectoral Co-A coupling) (rxn08457_c0), EC 6.2.1.2, 6.2.1.3
   ATP [cytosol] + CoA [cytosol] + H+ [extracellular space] + octanoate [extracellular space] → PPi [cytosol] + 2 H+ [cytosol] + AMP [cytosol] + Octanoyl-CoA [cytosol]
   Genes: CP033092_2_2089 or CP033092_2_2184 or CP033092_2_3733

41. fatty-acid--CoA ligase (octadecynoate) (rxn09447_c0), EC 6.2.1.2, 6.2.1.3
   ATP + CoA + octadecynoate → PPi + AMP + Octadecynoyl-CoA  (cytosol)
   Genes: CP033092_2_2089 or CP033092_2_2184 or CP033092_2_3733

42. acyl-coenzyme A ligase (rxn09449_c0), EC 6.2.1.2, 6.2.1.3
   ATP + CoA + ocdca → PPi + H+ + AMP + strcoa  (cytosol)
   Genes: CP033092_2_2089 or CP033092_2_2184 or CP033092_2_3733

43. acyl-coenzyme A ligase (rxn09452_c0), EC 6.2.1.2, 6.2.1.3
   ATP + CoA + ddca → PPi + H+ + AMP + Lauroyl-CoA  (cytosol)
   Genes: CP033092_2_2089 or CP033092_2_2184 or CP033092_2_3733

44. fatty-acid--CoA ligase (decanoate), peroxisomal (rxn09453_c0), EC 6.2.1.2, 6.2.1.3
   ATP + CoA + Decanoate → PPi + H+ + AMP + Decanoyl-CoA  (cytosol)
   Genes: CP033092_2_2089 or CP033092_2_2184 or CP033092_2_3733

45. 1-octanal dehydrogenase (NAD+) (rxn09975_c0), EC 1.2.1.3
   H2O + NAD + octanal ⇌ 2 H+ + NADH + octanoate  (cytosol)
   Genes: CP033092_2_1142 or CP033092_2_117 or CP033092_2_2327 or CP033092_2_2393 or CP033092_2_2416 or CP033092_2_2599 or CP033092_2_3471

46. octanoyl-CoA ligase (rxn09444_c0), EC 6.2.1.2, 6.2.1.3
   ATP + CoA + octanoate → PPi + H+ + AMP + Octanoyl-CoA  (cytosol)
   Genes: CP033092_2_2089 or CP033092_2_2184 or CP033092_2_3733

47. fatty aldehyde dehydrogenase (rxn19124_c0), EC 1.2.1.3
   H2O + NAD + 1-Octanal ⇌ 2 H+ + NADH + octanoate  (cytosol)
   Genes: CP033092_2_1142 or CP033092_2_117 or CP033092_2_2327 or CP033092_2_2393 or CP033092_2_2416 or CP033092_2_2599 or CP033092_2_3471

48. fatty-acid--CoA ligase (Iso-C16:1) (rxn10019_c0), EC 6.2.1.2, 6.2.1.3
   ATP + CoA + Fatty acid (Iso-C16:1) ⇌ PPi + H+ + AMP + Iso-C16:1 CoA  (cytosol)
   Genes: CP033092_2_2089 or CP033092_2_2184 or CP033092_2_3733

49. fatty-acid--CoA ligase (anteiso-C17:1) (rxn10020_c0), EC 6.2.1.2, 6.2.1.3
   ATP + CoA + Fatty acid (Anteiso-C17:1) ⇌ PPi + H+ + AMP + Anteiso-C17:1 CoA  (cytosol)
   Genes: CP033092_2_2089 or CP033092_2_2184 or CP033092_2_3733

50. fatty-acid--CoA ligase (Iso-C17:1) (rxn10021_c0), EC 6.2.1.2, 6.2.1.3
   ATP + CoA + Fatty acid (Iso-C17:1) ⇌ PPi + H+ + AMP + Iso-C17:1 CoA  (cytosol)
   Genes: CP033092_2_2089 or CP033092_2_2184 or CP033092_2_3733

51. fatty-acid--CoA ligase (Iso-C14:0) (rxn10404_c0), EC 6.2.1.2, 6.2.1.3
   ATP + CoA + fa1 → PPi + AMP + Iso-C14:0 CoA  (cytosol)
   Genes: CP033092_2_2089 or CP033092_2_2184 or CP033092_2_3733

52. fatty-acid--CoA ligase (anteiso-C15:0) (rxn10405_c0), EC 6.2.1.2, 6.2.1.3
   ATP + CoA + fa4 → PPi + AMP + Anteiso-C15:0 CoA  (cytosol)
   Genes: CP033092_2_2089 or CP033092_2_2184 or CP033092_2_3733

53. fatty-acid--CoA ligase (Iso-C15:0) (rxn10406_c0), EC 6.2.1.2, 6.2.1.3
   ATP + CoA + fa3 → PPi + AMP + Iso-C15:0 CoA  (cytosol)
   Genes: CP033092_2_2089 or CP033092_2_2184 or CP033092_2_3733

54. fatty-acid--CoA ligase (Iso-C16:0) (rxn10407_c0), EC 6.2.1.2, 6.2.1.3
   ATP + CoA + fa6 → PPi + AMP + Iso-C16:0 CoA  (cytosol)
   Genes: CP033092_2_2089 or CP033092_2_2184 or CP033092_2_3733

55. fatty-acid--CoA ligase (Iso-C17:0) (rxn10409_c0), EC 6.2.1.2, 6.2.1.3
   ATP + CoA + fa11 → PPi + AMP + Iso-C17:0 CoA  (cytosol)
   Genes: CP033092_2_2089 or CP033092_2_2184 or CP033092_2_3733

56. octanal dehydrogenase (rxn12234_c0), EC 1.2.1.3
   H2O + NAD + 1-Octanal → 2 H+ + NADH + octanoate  (cytosol)
   Genes: CP033092_2_1142 or CP033092_2_117 or CP033092_2_2327 or CP033092_2_2393 or CP033092_2_2416 or CP033092_2_2599 or CP033092_2_3471

57. acyl coa transferase (c18:1(c9)) (rxn12282_c0), EC 6.2.1.2, 6.2.1.3
   ATP + CoA + Oleate → PPi + H+ + AMP + cis-octadec-9-enoyl-coa  (cytosol)
   Genes: CP033092_2_2089 or CP033092_2_2184 or CP033092_2_3733

58. 3-Butyn-1-al:NAD+ oxidoreductase (rxn33160_c0), EC 1.2.1.3
   H2O + NAD + 3-Butyn-1-al ⇌ 2 H+ + NADH + 3-Butynoate  (cytosol)
   Genes: CP033092_2_1142 or CP033092_2_117 or CP033092_2_2327 or CP033092_2_2393 or CP033092_2_2416 or CP033092_2_2599 or CP033092_2_3471

Genes: CP033092_2_1142, CP033092_2_117, CP033092_2_2327, CP033092_2_2393, CP033092_2_2416, CP033092_2_2599, CP033092_2_3471, CP033092_2_2089, CP033092_2_2184, CP033092_2_3733